A KEGG organism pathway
Organism: Glacieibacterium megasporae (Prokaryotes > Bacteria > Alphaproteobacteria > Glacieibacterium)
Projected from a reference pathway through KEGG orthologs, so not all of it need apply to this organism.

Reaction sequence 1
1) Pyruvate => (S)-2-Acetolactate. (S)-2-Acetolactate + CO2 <=> 2 Pyruvate (R00226, EC 2.2.1.6). Catalysed by acetolactate synthase I/II/III large subunit: KTC28_12365; acetolactate synthase I/III small subunit: ilvN (KTC28_12355).
2) (S)-2-Acetolactate <=> 3-Hydroxy-3-methyl-2-oxobutanoic acid (R05071, EC 1.1.1.86). Catalysed by ketol-acid reductoisomerase: ilvC (KTC28_12345).
3) 3-Hydroxy-3-methyl-2-oxobutanoic acid => (R)-2,3-Dihydroxy-3-methylbutanoate. (R)-2,3-Dihydroxy-3-methylbutanoate + NADP+ <=> 3-Hydroxy-3-methyl-2-oxobutanoic acid + NADPH + H+ (R04440, EC 1.1.1.86). Catalysed by ketol-acid reductoisomerase: ilvC.
- Alternative to steps 2-3: (S)-2-Acetolactate => (R)-2,3-Dihydroxy-3-methylbutanoate. (R)-2,3-Dihydroxy-3-methylbutanoate + NADP+ <=> (S)-2-Acetolactate + NADPH + H+ (R04439, EC 1.1.1.86). Catalysed by ketol-acid reductoisomerase: ilvC.
4) (R)-2,3-Dihydroxy-3-methylbutanoate => 3-Methyl-2-oxobutanoic acid. (R)-2,3-Dihydroxy-3-methylbutanoate <=> 3-Methyl-2-oxobutanoic acid + H2O (R04441, EC 4.2.1.9). Catalysed by dihydroxy-acid dehydratase: ilvD (KTC28_14170).
5) 3-Methyl-2-oxobutanoic acid <=> L-Valine. L-Valine + 2-Oxoglutarate <=> 3-Methyl-2-oxobutanoic acid + L-Glutamate (R01214, EC 2.6.1.42). Catalysed by branched-chain amino acid aminotransferase: KTC28_13725, KTC28_17355.
6) New starting compound: 2-Oxobutanoate => (S)-2-Aceto-2-hydroxybutanoate. Pyruvate + 2-Oxobutanoate <=> (S)-2-Aceto-2-hydroxybutanoate + CO2 (R08648, EC 2.2.1.6). Catalysed by acetolactate synthase I/II/III large subunit: KTC28_12365; acetolactate synthase I/III small subunit: ilvN.
7) (S)-2-Aceto-2-hydroxybutanoate <=> (R)-3-Hydroxy-3-methyl-2-oxopentanoate (R05069, EC 1.1.1.86). Catalysed by ketol-acid reductoisomerase: ilvC.
8) (R)-3-Hydroxy-3-methyl-2-oxopentanoate => (R)-2,3-Dihydroxy-3-methylpentanoate. (R)-2,3-Dihydroxy-3-methylpentanoate + NADP+ <=> (R)-3-Hydroxy-3-methyl-2-oxopentanoate + NADPH + H+ (R05068, EC 1.1.1.86). Catalysed by ketol-acid reductoisomerase: ilvC.
9) (R)-2,3-Dihydroxy-3-methylpentanoate => (S)-3-Methyl-2-oxopentanoic acid. (R)-2,3-Dihydroxy-3-methylpentanoate <=> (S)-3-Methyl-2-oxopentanoic acid + H2O (R05070, EC 4.2.1.9). Catalysed by dihydroxy-acid dehydratase: ilvD.
10) (S)-3-Methyl-2-oxopentanoic acid <=> L-Isoleucine. L-Isoleucine + 2-Oxoglutarate <=> (S)-3-Methyl-2-oxopentanoic acid + L-Glutamate (R02199, EC 2.6.1.42). Catalysed by branched-chain amino acid aminotransferase: KTC28_13725, KTC28_17355.

Reaction sequence 2
1) L-Aspartate => 4-Phospho-L-aspartate. ATP + L-Aspartate <=> ADP + 4-Phospho-L-aspartate (R00480, EC 2.7.2.4). Catalysed by aspartate kinase: KTC28_07560.
2) 4-Phospho-L-aspartate => L-Aspartate 4-semialdehyde. L-Aspartate 4-semialdehyde + Orthophosphate + NADP+ <=> 4-Phospho-L-aspartate + NADPH + H+ (R02291, EC 1.2.1.11). Catalysed by aspartate-semialdehyde dehydrogenase: KTC28_00590.
3) L-Aspartate 4-semialdehyde => (2S,4S)-4-Hydroxy-2,3,4,5-tetrahydrodipicolinate. L-Aspartate 4-semialdehyde + Pyruvate <=> (2S,4S)-4-Hydroxy-2,3,4,5-tetrahydrodipicolinate + H2O (R10147, EC 4.3.3.7). Catalysed by 4-hydroxy-tetrahydrodipicolinate synthase: dapA (KTC28_14295).
4) (2S,4S)-4-Hydroxy-2,3,4,5-tetrahydrodipicolinate => 2,3,4,5-Tetrahydrodipicolinate. 2,3,4,5-Tetrahydrodipicolinate + NAD+ + H2O <=> (2S,4S)-4-Hydroxy-2,3,4,5-tetrahydrodipicolinate + NADH + H+ (R04198, EC 1.17.1.8). Catalysed by 4-hydroxy-tetrahydrodipicolinate reductase: dapB (KTC28_08270). Alternatively: 2,3,4,5-Tetrahydrodipicolinate + NADP+ + H2O <=> (2S,4S)-4-Hydroxy-2,3,4,5-tetrahydrodipicolinate + NADPH + H+ (R04199, EC 1.17.1.8). Catalysed by 4-hydroxy-tetrahydrodipicolinate reductase: dapB.
5) 2,3,4,5-Tetrahydrodipicolinate => N-Succinyl-2-L-amino-6-oxoheptanedioate. Succinyl-CoA + 2,3,4,5-Tetrahydrodipicolinate + H2O <=> CoA + N-Succinyl-2-L-amino-6-oxoheptanedioate (R04365, EC 2.3.1.117). Catalysed by 2,3,4,5-tetrahydropyridine-2,6-dicarboxylate N-succinyltransferase: dapD (KTC28_02845).
6) N-Succinyl-2-L-amino-6-oxoheptanedioate => N-Succinyl-LL-2,6-diaminoheptanedioate. N-Succinyl-LL-2,6-diaminoheptanedioate + 2-Oxoglutarate <=> N-Succinyl-2-L-amino-6-oxoheptanedioate + L-Glutamate (R04475, EC 2.6.1.17). Catalysed by acetylornithine/N-succinyldiaminopimelate aminotransferase: KTC28_07410.
7) N-Succinyl-LL-2,6-diaminoheptanedioate => LL-2,6-Diaminoheptanedioate. N-Succinyl-LL-2,6-diaminoheptanedioate + H2O <=> Succinate + LL-2,6-Diaminoheptanedioate (R02734, EC 3.5.1.18). Catalysed by succinyl-diaminopimelate desuccinylase: dapE (KTC28_06890).
8) LL-2,6-Diaminoheptanedioate <=> meso-2,6-Diaminoheptanedioate (R02735, EC 5.1.1.7). Catalysed by diaminopimelate epimerase: dapF (KTC28_18080).
9) meso-2,6-Diaminoheptanedioate => L-Lysine. meso-2,6-Diaminoheptanedioate <=> L-Lysine + CO2 (R00451, EC 4.1.1.20). Catalysed by diaminopimelate decarboxylase: lysA (KTC28_02875).

Reaction sequence 3
1) 5-Phospho-alpha-D-ribose 1-diphosphate => 1-(5-Phospho-D-ribosyl)-ATP. 1-(5-Phospho-D-ribosyl)-ATP + Diphosphate <=> ATP + 5-Phospho-alpha-D-ribose 1-diphosphate (R01071, EC 2.4.2.17). Catalysed by ATP phosphoribosyltransferase: hisG (KTC28_04280); ATP phosphoribosyltransferase regulatory subunit: KTC28_15235.
2) 1-(5-Phospho-D-ribosyl)-ATP => Phosphoribosyl-AMP. 1-(5-Phospho-D-ribosyl)-ATP + H2O <=> Phosphoribosyl-AMP + Diphosphate (R04035, EC 3.6.1.31). Catalysed by phosphoribosyl-ATP pyrophosphohydrolase: KTC28_05790.
3) Phosphoribosyl-AMP => 5-(5-Phospho-D-ribosylaminoformimino)-1-(5-phosphoribosyl)-imidazole-4-carboxamide. Phosphoribosyl-AMP + H2O <=> 5-(5-Phospho-D-ribosylaminoformimino)-1-(5-phosphoribosyl)-imidazole-4-carboxamide (R04037, EC 3.5.4.19). Catalysed by phosphoribosyl-AMP cyclohydrolase: hisI (KTC28_17620).
4) 5-(5-Phospho-D-ribosylaminoformimino)-1-(5-phosphoribosyl)-imidazole-4-carboxamide <=> N-(5'-Phospho-D-1'-ribulosylformimino)-5-amino-1-(5''-phospho-D-ribosyl)-4-imidazolecarboxamide (R04640, EC 5.3.1.16). Catalysed by phosphoribosylformimino-5-aminoimidazole carboxamide ribotide isomerase: hisA (KTC28_05800).
5) N-(5'-Phospho-D-1'-ribulosylformimino)-5-amino-1-(5''-phospho-D-ribosyl)-4-imidazolecarboxamide => D-erythro-1-(Imidazol-4-yl)glycerol 3-phosphate. N-(5'-Phospho-D-1'-ribulosylformimino)-5-amino-1-(5''-phospho-D-ribosyl)-4-imidazolecarboxamide + L-Glutamine <=> D-erythro-1-(Imidazol-4-yl)glycerol 3-phosphate + 1-(5'-Phosphoribosyl)-5-amino-4-imidazolecarboxamide + L-Glutamate (R04558, EC 4.3.2.10). Catalysed by imidazole glycerol-phosphate synthase subunit HisF: hisF (KTC28_05795); imidazole glycerol-phosphate synthase subunit HisH: hisH (KTC28_05805).
6) D-erythro-1-(Imidazol-4-yl)glycerol 3-phosphate => 3-(Imidazol-4-yl)-2-oxopropyl phosphate. D-erythro-1-(Imidazol-4-yl)glycerol 3-phosphate <=> 3-(Imidazol-4-yl)-2-oxopropyl phosphate + H2O (R03457, EC 4.2.1.19). Catalysed by imidazoleglycerol-phosphate dehydratase: hisB (KTC28_05810).
7) 3-(Imidazol-4-yl)-2-oxopropyl phosphate => L-Histidinol phosphate. L-Histidinol phosphate + 2-Oxoglutarate <=> 3-(Imidazol-4-yl)-2-oxopropyl phosphate + L-Glutamate (R03243, EC 2.6.1.9). Catalysed by histidinol-phosphate aminotransferase: hisC (KTC28_07400).
8) L-Histidinol phosphate => L-Histidinol. L-Histidinol phosphate + H2O <=> L-Histidinol + Orthophosphate (R03013, EC 3.1.3.15). Catalysed by histidinol-phosphatase: hisN (KTC28_05650).
9) L-Histidinol => L-Histidinal. L-Histidinol + NAD+ <=> L-Histidinal + NADH + H+ (R03012, EC 1.1.1.23). Catalysed by histidinol dehydrogenase: hisD (KTC28_04275).
10) L-Histidinal => L-Histidine. L-Histidinal + H2O + NAD+ <=> L-Histidine + NADH + H+ (R01163, EC 1.1.1.23). Catalysed by histidinol dehydrogenase: hisD.

Reaction sequence 4
1) Phosphoenolpyruvate + D-Erythrose 4-phosphate => 2-Dehydro-3-deoxy-D-arabino-heptonate 7-phosphate. Phosphoenolpyruvate + D-Erythrose 4-phosphate + H2O <=> 2-Dehydro-3-deoxy-D-arabino-heptonate 7-phosphate + Orthophosphate (R01826, EC 2.5.1.54). Catalysed by 3-deoxy-7-phosphoheptulonate synthase: KTC28_15630.
2) 2-Dehydro-3-deoxy-D-arabino-heptonate 7-phosphate => 3-Dehydroquinate. 2-Dehydro-3-deoxy-D-arabino-heptonate 7-phosphate <=> 3-Dehydroquinate + Orthophosphate (R03083, EC 4.2.3.4). Catalysed by 3-dehydroquinate synthase: aroB (KTC28_03265).
3) 3-Dehydroquinate => 3-Dehydroshikimate. 3-Dehydroquinate <=> 3-Dehydroshikimate + H2O (R03084, EC 4.2.1.10). Catalysed by 3-dehydroquinate dehydratase II: aroQ (KTC28_17290), KTC28_17895.
4) 3-Dehydroshikimate => Shikimate. Shikimate + NADP+ <=> 3-Dehydroshikimate + NADPH + H+ (R02413, EC 1.1.1.25). Catalysed by shikimate dehydrogenase: aroE (KTC28_04105).
5) Shikimate => Shikimate 3-phosphate. ATP + Shikimate <=> ADP + Shikimate 3-phosphate (R02412, EC 2.7.1.71). Catalysed by shikimate kinase: KTC28_03260.
6) Shikimate 3-phosphate => 5-O-(1-Carboxyvinyl)-3-phosphoshikimate. Phosphoenolpyruvate + Shikimate 3-phosphate <=> Orthophosphate + 5-O-(1-Carboxyvinyl)-3-phosphoshikimate (R03460, EC 2.5.1.19). Catalysed by 3-phosphoshikimate 1-carboxyvinyltransferase: aroA (KTC28_06475).
7) 5-O-(1-Carboxyvinyl)-3-phosphoshikimate => Chorismate. 5-O-(1-Carboxyvinyl)-3-phosphoshikimate <=> Chorismate + Orthophosphate (R01714, EC 4.2.3.5). Catalysed by chorismate synthase: aroC (KTC28_15255).

Reaction sequence 5
1) Chorismate => Anthranilate. Chorismate + Ammonia <=> Anthranilate + Pyruvate + H2O (R00985, EC 4.1.3.27). Catalysed by anthranilate synthase component I: KTC28_12810; anthranilate synthase component II: KTC28_12790. Alternatively: Chorismate + L-Glutamine <=> Anthranilate + Pyruvate + L-Glutamate (R00986, EC 4.1.3.27). Catalysed by anthranilate synthase component I: KTC28_12810; anthranilate synthase component II: KTC28_12790.
2) Anthranilate => N-(5-Phospho-D-ribosyl)anthranilate. N-(5-Phospho-D-ribosyl)anthranilate + Diphosphate <=> Anthranilate + 5-Phospho-alpha-D-ribose 1-diphosphate (R01073, EC 2.4.2.18). Catalysed by anthranilate phosphoribosyltransferase: trpD (KTC28_12785).
3) N-(5-Phospho-D-ribosyl)anthranilate <=> 1-(2-Carboxyphenylamino)-1-deoxy-D-ribulose 5-phosphate (R03509, EC 5.3.1.24). Catalysed by phosphoribosylanthranilate isomerase: KTC28_06780.
4) 1-(2-Carboxyphenylamino)-1-deoxy-D-ribulose 5-phosphate => Indoleglycerol phosphate. 1-(2-Carboxyphenylamino)-1-deoxy-D-ribulose 5-phosphate <=> Indoleglycerol phosphate + CO2 + H2O (R03508, EC 4.1.1.48). Catalysed by indole-3-glycerol phosphate synthase: trpC (KTC28_12775).
5) Indoleglycerol phosphate => L-Tryptophan. L-Serine + Indoleglycerol phosphate <=> L-Tryptophan + D-Glyceraldehyde 3-phosphate + H2O (R02722, EC 4.2.1.20). Catalysed by tryptophan synthase alpha chain: trpA (KTC28_06790); tryptophan synthase beta chain: trpB (KTC28_06785).

Reaction sequence 6
1) Glycerone phosphate <=> D-Glyceraldehyde 3-phosphate. D-Glyceraldehyde 3-phosphate <=> Glycerone phosphate (R01015, EC 5.3.1.1). Catalysed by triosephosphate isomerase (TIM): tpiA (KTC28_01870), tpiA (KTC28_12820), tpiA (KTC28_19870), tpiA (KTC28_20420).
2) D-Glyceraldehyde 3-phosphate <=> 3-Phospho-D-glyceroyl phosphate. D-Glyceraldehyde 3-phosphate + Orthophosphate + NAD+ <=> 3-Phospho-D-glyceroyl phosphate + NADH + H+ (R01061, EC 1.2.1.12). Catalysed by glyceraldehyde 3-phosphate dehydrogenase (phosphorylating): gap (KTC28_12575).
3) 3-Phospho-D-glyceroyl phosphate <=> 3-Phospho-D-glycerate. ATP + 3-Phospho-D-glycerate <=> ADP + 3-Phospho-D-glyceroyl phosphate (R01512, EC 2.7.2.3). Catalysed by phosphoglycerate kinase: KTC28_12580.
4) 3-Phospho-D-glycerate <=> 2-Phospho-D-glycerate. 2-Phospho-D-glycerate <=> 3-Phospho-D-glycerate (R01518, EC 5.4.2.11). Catalysed by 2,3-bisphosphoglycerate-dependent phosphoglycerate mutase: gpmA (KTC28_05980).
5) 2-Phospho-D-glycerate <=> Phosphoenolpyruvate. 2-Phospho-D-glycerate <=> Phosphoenolpyruvate + H2O (R00658, EC 4.2.1.11). Catalysed by enolase 1/2/3: eno (KTC28_14005).
6) Phosphoenolpyruvate => Pyruvate. ATP + Pyruvate <=> ADP + Phosphoenolpyruvate (R00200, EC 2.7.1.40). Catalysed by pyruvate kinase: pyk (KTC28_08125).

Reaction sequence 7
1) L-Aspartate => 4-Phospho-L-aspartate. Reaction R00480 (KTC28_07560), as in step 1 of reaction sequence 2.
2) 4-Phospho-L-aspartate => L-Aspartate 4-semialdehyde. Reaction R02291 (KTC28_00590), as in step 2 of reaction sequence 2.
3) L-Aspartate 4-semialdehyde => L-Homoserine. L-Homoserine + NAD+ <=> L-Aspartate 4-semialdehyde + NADH + H+ (R01773, EC 1.1.1.3). Catalysed by homoserine dehydrogenase: KTC28_11745. Alternatively: L-Homoserine + NADP+ <=> L-Aspartate 4-semialdehyde + NADPH + H+ (R01775, EC 1.1.1.3). Catalysed by homoserine dehydrogenase: KTC28_11745.
4) L-Homoserine => O-Phospho-L-homoserine. ATP + L-Homoserine <=> ADP + O-Phospho-L-homoserine (R01771, EC 2.7.1.39). Catalysed by homoserine kinase type II: thrB (KTC28_05615).
5) O-Phospho-L-homoserine => L-Threonine. O-Phospho-L-homoserine + H2O <=> L-Threonine + Orthophosphate (R01466, EC 4.2.3.1). Catalysed by threonine synthase: thrC (KTC28_09285).

Reaction sequence 8
1) L-Glutamate => N-Acetyl-L-glutamate. Acetyl-CoA + L-Glutamate <=> CoA + N-Acetyl-L-glutamate (R00259, EC 2.3.1.1). Catalysed by glutamate N-acetyltransferase / amino-acid N-acetyltransferase: argJ (KTC28_08615).
2) N-Acetyl-L-glutamate => N-Acetyl-L-glutamate 5-phosphate. ATP + N-Acetyl-L-glutamate <=> ADP + N-Acetyl-L-glutamate 5-phosphate (R02649, EC 2.7.2.8). Catalysed by acetylglutamate kinase: argB (KTC28_06665).
3) N-Acetyl-L-glutamate 5-phosphate => N-Acetyl-L-glutamate 5-semialdehyde. N-Acetyl-L-glutamate 5-semialdehyde + Orthophosphate + NADP+ <=> N-Acetyl-L-glutamate 5-phosphate + NADPH + H+ (R03443, EC 1.2.1.38). Catalysed by N-acetyl-gamma-glutamyl-phosphate reductase: argC (KTC28_13320).
4) N-Acetyl-L-glutamate 5-semialdehyde => N-Acetylornithine. N-Acetylornithine + 2-Oxoglutarate <=> N-Acetyl-L-glutamate 5-semialdehyde + L-Glutamate (R02283, EC 2.6.1.11). Catalysed by acetylornithine/N-succinyldiaminopimelate aminotransferase: KTC28_07410.
5) N-Acetylornithine => L-Ornithine. N-Acetylornithine + L-Glutamate <=> L-Ornithine + N-Acetyl-L-glutamate (R02282, EC 2.3.1.35). Catalysed by glutamate N-acetyltransferase / amino-acid N-acetyltransferase: argJ.

Reaction sequence 9
1) D-Fructose 6-phosphate + D-Glyceraldehyde 3-phosphate <=> D-Erythrose 4-phosphate + D-Xylulose 5-phosphate (R01067, EC 2.2.1.1). Catalysed by transketolase: tkt (KTC28_01905), tkt (KTC28_12570), tkt (KTC28_19805), tkt (KTC28_20340).
2) D-Erythrose 4-phosphate + D-Fructose 6-phosphate <=> Sedoheptulose 7-phosphate + D-Glyceraldehyde 3-phosphate. Sedoheptulose 7-phosphate + D-Glyceraldehyde 3-phosphate <=> D-Erythrose 4-phosphate + D-Fructose 6-phosphate (R08575, EC 2.2.1.2). Catalysed by transaldolase: fsa (KTC28_04245), tal (KTC28_19830), tal (KTC28_20365); transaldolase / glucose-6-phosphate isomerase: KTC28_01900.
3) Sedoheptulose 7-phosphate + D-Glyceraldehyde 3-phosphate <=> D-Ribose 5-phosphate + D-Xylulose 5-phosphate (R01641, EC 2.2.1.1). Catalysed by transketolase: tkt.
4) D-Xylulose 5-phosphate <=> D-Ribulose 5-phosphate. D-Ribulose 5-phosphate <=> D-Xylulose 5-phosphate (R01529, EC 5.1.3.1). Catalysed by ribulose-phosphate 3-epimerase: rpe (KTC28_01885), rpe (KTC28_05175), rpe (KTC28_19815), rpe (KTC28_20350).
5) D-Ribulose 5-phosphate <=> D-Ribose 5-phosphate. D-Ribose 5-phosphate <=> D-Ribulose 5-phosphate (R01056, EC 5.3.1.6). Catalysed by ribose 5-phosphate isomerase A: rpiA (KTC28_01860), rpiA (KTC28_19840), rpiA (KTC28_20375); ribose 5-phosphate isomerase B: rpiB (KTC28_15115).

Reaction sequence 10
1) 3-Phospho-D-glycerate <=> 3-Phosphonooxypyruvate. 3-Phospho-D-glycerate + NAD+ <=> 3-Phosphonooxypyruvate + NADH + H+ (R01513, EC 1.1.1.95). Catalysed by D-3-phosphoglycerate dehydrogenase / 2-oxoglutarate reductase: serA (KTC28_15230).
2) 3-Phosphonooxypyruvate <=> O-Phospho-L-serine. O-Phospho-L-serine + 2-Oxoglutarate <=> 3-Phosphonooxypyruvate + L-Glutamate (R04173, EC 2.6.1.52). Catalysed by phosphoserine aminotransferase: KTC28_15225.
3) O-Phospho-L-serine => L-Serine. O-Phospho-L-serine + H2O <=> L-Serine + Orthophosphate (R00582, EC 3.1.3.3). Catalysed by phosphoserine phosphatase: serB (KTC28_12390).

Reaction sequence 11
1) Oxaloacetate + Acetyl-CoA => Citrate. Citrate + CoA <=> Acetyl-CoA + H2O + Oxaloacetate (R00351, EC 2.3.3.1). Catalysed by citrate synthase: KTC28_12735.
2) Citrate => Isocitrate. Citrate <=> cis-Aconitate + H2O (R01325, EC 4.2.1.3). Catalysed by aconitate hydratase: acnA (KTC28_09025). Then: Isocitrate <=> cis-Aconitate + H2O (R01900, EC 4.2.1.3). Catalysed by aconitate hydratase: acnA. Alternatively: Citrate <=> Isocitrate (R01324, EC 4.2.1.3). Catalysed by aconitate hydratase: acnA.
3) Isocitrate => 2-Oxoglutarate. Isocitrate + NADP+ <=> Oxalosuccinate + NADPH + H+ (R01899, EC 1.1.1.42). Catalysed by isocitrate dehydrogenase: KTC28_14255. Then: Oxalosuccinate <=> 2-Oxoglutarate + CO2 (R00268, EC 1.1.1.42). Catalysed by isocitrate dehydrogenase: KTC28_14255. Alternatively: Isocitrate + NADP+ <=> 2-Oxoglutarate + CO2 + NADPH + H+ (R00267, EC 1.1.1.42). Catalysed by isocitrate dehydrogenase: KTC28_14255.

Reaction sequence 12
1) L-Glutamate => L-Glutamyl 5-phosphate. ATP + L-Glutamate <=> ADP + L-Glutamyl 5-phosphate (R00239, EC 2.7.2.11). Catalysed by glutamate 5-kinase: proB (KTC28_07025).
2) L-Glutamyl 5-phosphate => L-Glutamate 5-semialdehyde. L-Glutamate 5-semialdehyde + Orthophosphate + NADP+ <=> L-Glutamyl 5-phosphate + NADPH + H+ (R03313, EC 1.2.1.41). Catalysed by glutamate-5-semialdehyde dehydrogenase: KTC28_07020.
3) L-Glutamate 5-semialdehyde => (S)-1-Pyrroline-5-carboxylate. L-Glutamate 5-semialdehyde <=> (S)-1-Pyrroline-5-carboxylate + H2O (R03314). Non-enzymatic.
4) (S)-1-Pyrroline-5-carboxylate => L-Proline. L-Proline + NADP+ <=> (S)-1-Pyrroline-5-carboxylate + NADPH + H+ (R01251, EC 1.5.1.2). Catalysed by pyrroline-5-carboxylate reductase: proC (KTC28_13740).

Reaction sequence 13
1) Carbamoyl phosphate + L-Ornithine => L-Citrulline. Carbamoyl phosphate + L-Ornithine <=> Orthophosphate + L-Citrulline (R01398, EC 2.1.3.3). Catalysed by ornithine carbamoyltransferase: argF (KTC28_07415).
2) L-Citrulline + L-Aspartate => N-(L-Arginino)succinate. ATP + L-Citrulline + L-Aspartate <=> AMP + Diphosphate + N-(L-Arginino)succinate (R01954, EC 6.3.4.5). Catalysed by argininosuccinate synthase: KTC28_06705.
3) N-(L-Arginino)succinate => L-Arginine + Fumarate. N-(L-Arginino)succinate <=> Fumarate + L-Arginine (R01086, EC 4.3.2.1). Catalysed by argininosuccinate lyase: argH (KTC28_02865).

Reaction sequence 14
1) L-Serine => O-Acetyl-L-serine. L-Serine + Acetyl-CoA <=> O-Acetyl-L-serine + CoA (R00586, EC 2.3.1.30). Catalysed by serine O-acetyltransferase: KTC28_14550.
2) O-Acetyl-L-serine + Hydrogen sulfide => L-Cysteine. O-Acetyl-L-serine + Hydrogen sulfide <=> L-Cysteine + Acetate (R00897, EC 2.5.1.47). Catalysed by cysteine synthase: KTC28_07760, cysK (KTC28_17585).

Reaction sequence 15 (genes listed for only part of it)
1) L-Aspartate => 4-Phospho-L-aspartate. Reaction R00480 (KTC28_07560), as in step 1 of reaction sequence 2.
2) 4-Phospho-L-aspartate => L-Aspartate 4-semialdehyde. Reaction R02291 (KTC28_00590), as in step 2 of reaction sequence 2.
3) L-Aspartate 4-semialdehyde => L-Homoserine. Reaction R01773 (KTC28_11745), as in step 3 of reaction sequence 7. Alternatively: Reaction R01775 (KTC28_11745), as in step 3 of reaction sequence 7.
4) L-Homoserine => O-Succinyl-L-homoserine. Succinyl-CoA + L-Homoserine <=> CoA + O-Succinyl-L-homoserine (R01777, EC 2.3.1.46). Catalysed by homoserine O-acetyltransferase/O-succinyltransferase: KTC28_07050, KTC28_07385, KTC28_13355, KTC28_21085.
5) O-Succinyl-L-homoserine => L-Cystathionine. Reaction R03260. No gene is listed for this step.
6) From the product of step 3: L-Homoserine => O-Phospho-L-homoserine. Reaction R01771 (thrB), as in step 4 of reaction sequence 7.
7) O-Phospho-L-homoserine => L-Cystathionine. Reaction R13363. No gene is listed for this step.
8) L-Cystathionine => L-Homocysteine. L-Cystathionine + H2O <=> L-Homocysteine + Ammonia + Pyruvate (R01286, EC 4.4.1.13). Catalysed by cysteine-S-conjugate beta-lyase: metC (KTC28_07445).
9) L-Homocysteine => L-Methionine. 5-Methyltetrahydrofolate + L-Homocysteine <=> Tetrahydrofolate + L-Methionine (R00946, EC 2.1.1.13). Catalysed by 5-methyltetrahydrofolate--homocysteine methyltransferase: KTC28_13635, metH (KTC28_13640). Alternatively: 5-Methyltetrahydropteroyltri-L-glutamate + L-Homocysteine <=> Tetrahydropteroyltri-L-glutamate + L-Methionine (R04405, EC 2.1.1.14). Catalysed by 5-methyltetrahydropteroyltriglutamate--homocysteine methyltransferase: KTC28_11025, KTC28_12060.

Reaction sequence 16
1) Chorismate <=> Prephenate (R01715, EC 5.4.99.5). Catalysed by chorismate mutase: KTC28_17950.
2) Prephenate => Phenylpyruvate. Prephenate <=> Phenylpyruvate + H2O + CO2 (R01373, EC 4.2.1.51). Catalysed by prephenate dehydratase: KTC28_15205.
3) Phenylpyruvate => L-Phenylalanine. L-Phenylalanine + 2-Oxoglutarate <=> Phenylpyruvate + L-Glutamate (R00694, EC 2.6.1.1, 2.6.1.9). Catalysed by aspartate aminotransferase: KTC28_10260; histidinol-phosphate aminotransferase: hisC.

Reaction sequence 17 (genes listed for only part of it)
1) Pyruvate => (R)-2-Methylmalate. Reaction R07399. No gene is listed for this step.
2) (R)-2-Methylmalate => 2-Methylmaleate. (R)-2-Methylmalate <=> 2-Methylmaleate + H2O (R03896, EC 4.2.1.35). Catalysed by 3-isopropylmalate/(R)-2-methylmalate dehydratase large subunit: leuC (KTC28_00615), leuC (KTC28_12190); 3-isopropylmalate/(R)-2-methylmalate dehydratase small subunit: leuD (KTC28_00610), KTC28_12185.
3) 2-Methylmaleate => D-erythro-3-Methylmalate. 2-Methylmaleate + H2O <=> D-erythro-3-Methylmalate (R03898, EC 4.2.1.35). Catalysed by 3-isopropylmalate/(R)-2-methylmalate dehydratase large subunit: leuC; 3-isopropylmalate/(R)-2-methylmalate dehydratase small subunit: leuD, KTC28_12185.
4) D-erythro-3-Methylmalate => 2-Oxobutanoate. 2-Oxobutanoate + CO2 + NADH + H+ <=> D-erythro-3-Methylmalate + NAD+ (R00994, EC 1.1.1.85). Catalysed by 3-isopropylmalate dehydrogenase: leuB (KTC28_00600).

Further reactions
- L-Threonine => 2-Oxobutanoate. L-Threonine <=> 2-Oxobutanoate + Ammonia (R00996, EC 4.3.1.19). Catalysed by threonine dehydratase: KTC28_14135, KTC28_14660.
- L-Methionine => S-Adenosyl-L-methionine. Orthophosphate + Diphosphate + S-Adenosyl-L-methionine <=> ATP + L-Methionine + H2O (R00177, EC 2.5.1.6). Catalysed by S-adenosylmethionine synthetase: metK (KTC28_08075).
- D-Fructose 1,6-bisphosphate <=> D-Glyceraldehyde 3-phosphate. D-Fructose 1,6-bisphosphate <=> Glycerone phosphate + D-Glyceraldehyde 3-phosphate (R01068, EC 4.1.2.13). Catalysed by fructose-bisphosphate aldolase, class I: KTC28_01865, KTC28_19850, KTC28_20385; fructose-bisphosphate aldolase, class I: KTC28_12590.
- Prephenate => 3-(4-Hydroxyphenyl)pyruvate. Prephenate + NAD+ <=> 3-(4-Hydroxyphenyl)pyruvate + CO2 + NADH + H+ (R01728, EC 1.3.1.12). Catalysed by cyclohexadieny/prephenate dehydrogenase: KTC28_07405.
- 3-(4-Hydroxyphenyl)pyruvate => L-Tyrosine. L-Tyrosine + 2-Oxoglutarate <=> 3-(4-Hydroxyphenyl)pyruvate + L-Glutamate (R00734, EC 2.6.1.1, 2.6.1.9). Catalysed by aspartate aminotransferase: KTC28_10260; histidinol-phosphate aminotransferase: hisC.
- L-Arogenate => L-Tyrosine. L-Arogenate + NAD+ <=> L-Tyrosine + CO2 + NADH + H+ (R00732, EC 1.3.1.43). Catalysed by cyclohexadieny/prephenate dehydrogenase: KTC28_07405.
- L-Arogenate => L-Phenylalanine. L-Arogenate <=> L-Phenylalanine + H2O + CO2 (R00691, EC 4.2.1.51). Catalysed by prephenate dehydratase: KTC28_15205.
- D-Ribose 5-phosphate => 5-Phospho-alpha-D-ribose 1-diphosphate. ATP + D-Ribose 5-phosphate <=> AMP + 5-Phospho-alpha-D-ribose 1-diphosphate (R01049, EC 2.7.6.1). Catalysed by ribose-phosphate pyrophosphokinase: KTC28_01325.
- 3-Methyl-2-oxobutanoic acid => alpha-Isopropylmalate. alpha-Isopropylmalate + CoA <=> Acetyl-CoA + 3-Methyl-2-oxobutanoic acid + H2O (R01213, EC 2.3.3.13). Catalysed by 2-isopropylmalate synthase: KTC28_12325.
- alpha-Isopropylmalate => (2R,3S)-3-Isopropylmalate. (2R,3S)-3-Isopropylmalate <=> alpha-Isopropylmalate (R10170, EC 4.2.1.33). Catalysed by 3-isopropylmalate/(R)-2-methylmalate dehydratase large subunit: leuC; 3-isopropylmalate/(R)-2-methylmalate dehydratase small subunit: leuD, KTC28_12185.
- (2R,3S)-3-Isopropylmalate => 4-Methyl-2-oxopentanoate. (2R,3S)-3-Isopropylmalate + NAD+ <=> 4-Methyl-2-oxopentanoate + CO2 + NADH + H+ (R10052, EC 1.1.1.85). Catalysed by 3-isopropylmalate dehydrogenase: leuB.
- L-Aspartate <=> Oxaloacetate. L-Aspartate + 2-Oxoglutarate <=> Oxaloacetate + L-Glutamate (R00355, EC 2.6.1.1). Catalysed by aspartate aminotransferase: KTC28_10260.
- L-Glutamate => L-Glutamine. ATP + L-Glutamate + Ammonia <=> ADP + Orthophosphate + L-Glutamine (R00253, EC 6.3.1.2). Catalysed by glutamine synthetase: KTC28_16140, glnA (KTC28_17275).
- L-Glutamine => L-Glutamate. 2 L-Glutamate + NADP+ <=> L-Glutamine + 2-Oxoglutarate + NADPH + H+ (R00114, EC 1.4.1.13). Catalysed by glutamate synthase (NADPH) large chain: gltB (KTC28_10195); glutamate synthase (NADPH) small chain: KTC28_10180.
- L-Threonine <=> Glycine. L-Threonine <=> Glycine + Acetaldehyde (R00751, EC 4.1.2.48). Catalysed by threonine aldolase: KTC28_08975.
- Glycine <=> L-Serine. 5,10-Methylenetetrahydrofolate + Glycine + H2O <=> Tetrahydrofolate + L-Serine (R00945, EC 2.1.2.1). Catalysed by glycine hydroxymethyltransferase: KTC28_15110.
- L-Serine => Pyruvate. L-Serine <=> Pyruvate + Ammonia (R00220, EC 4.3.1.19). Catalysed by threonine dehydratase: KTC28_14135, KTC28_14660.
- (S)-1-Pyrroline-5-carboxylate => L-Proline. L-Proline + NAD+ <=> (S)-1-Pyrroline-5-carboxylate + NADH + H+ (R01248, EC 1.5.1.2). Catalysed by pyrroline-5-carboxylate reductase: proC.
- O-Phospho-L-serine => L-Cysteine. O-Phospho-L-serine + Hydrogen sulfide <=> L-Cysteine + Orthophosphate (R07274, EC 2.5.1.47). Catalysed by cysteine synthase: KTC28_07760, cysK.
- L-Phenylalanine => L-Tyrosine. Tetrahydrobiopterin + L-Phenylalanine + Oxygen <=> Dihydrobiopterin + L-Tyrosine + H2O (R01795, EC 1.14.16.1). Catalysed by phenylalanine-4-hydroxylase: phhA (KTC28_13055).
- L-Histidinol => L-Histidine. L-Histidinol + 2 NAD+ + H2O <=> L-Histidine + 2 NADH + 2 H+ (R01158, EC 1.1.1.23). Catalysed by histidinol dehydrogenase: hisD.
- L-Leucine <=> 4-Methyl-2-oxopentanoate. L-Leucine + 2-Oxoglutarate <=> 4-Methyl-2-oxopentanoate + L-Glutamate (R01090, EC 2.6.1.42). Catalysed by branched-chain amino acid aminotransferase: KTC28_13725, KTC28_17355.

Name of this pathway: Biosynthesis of amino acids - Glacieibacterium megasporae
KEGG pathway pmea01230
Class: Pathway map

Modules complete in this genome
- Valine/isoleucine biosynthesis, pyruvate => valine / 2-oxobutanoate => isoleucine (M00019)
- Serine biosynthesis, glycerate-3P => serine (M00020)
- Cysteine biosynthesis, serine => cysteine (M00021)
- Shikimate pathway, phosphoenolpyruvate + erythrose-4P => chorismate (M00022)
- Tryptophan biosynthesis, chorismate => tryptophan (M00023)
- Histidine biosynthesis, PRPP => histidine (M00026)
- Ornithine biosynthesis, glutamate => ornithine (M00028)
- Citrate cycle, first carbon oxidation, oxaloacetate => 2-oxoglutarate (M00010)
- Glycolysis, core module involving three-carbon compounds (M00002)
- PRPP biosynthesis, ribose-5P => PRPP (M00005)
- Pentose phosphate pathway, non-oxidative phase, fructose-6P => ribose-5P (M00007)
- Proline biosynthesis, glutamate => proline (M00015)
- Lysine biosynthesis, succinyl-DAP pathway, aspartate => lysine (M00016)
- Threonine biosynthesis, aspartate => homoserine => threonine (M00018)
- Isoleucine biosynthesis, threonine => 2-oxobutanoate => isoleucine (M00570)
- Leucine biosynthesis, 2-oxoisovalerate => 2-oxoisocaproate (M00432)
- Arginine biosynthesis, ornithine => arginine (M00844)
